KBase model GCF_000953655.1: Vitamin B6 metabolism
Organism: Legionella hackeliae
8 reactions and 9 genes.
The model file names no subsystems; reactions are grouped by the subsystem or pathway that their identifiers have in BiGG, VMH, KEGG or MetaCyc, so a group may be only a fragment of its pathway.

1. pyridoxine 5'-phosphate synthase, EC 2.6.99.2
   1-deoxy-D-xylulose5-phosphate + 3-Amino-2-oxopropyl phosphate -> 2 H2O + Phosphate + H+ + Pyridoxine phosphate  (cytosol)
   Genes: LHA_RS09980
   KEGG R05838

2. Pyridoxine 5-phosphate:oxygen oxidoreductase (deaminating), EC 1.4.3.5
   O2 + Pyridoxine phosphate -> Pyridoxal phosphate + H2O2  (cytosol)
   Genes: LHA_RS04850 and LHA_RS15370 and LHA_RS13625
   KEGG R00278

3. D-erythrose 4-phosphate:NAD+ oxidoreductase, EC 1.2.1.72
   H2O + NAD + D-Erythrose4-phosphate -> NADH + 2 H+ + 4-Phosphoerythronate  (cytosol)
   Genes: LHA_RS01205
   KEGG R01825

4. 4-phospho-D-erythronate:NAD+ 2-oxidoreductase, EC 1.1.1.290
   NAD + 4-Phosphoerythronate <-> NADH + H+ + 2-Oxo-3-hydroxy-4-phosphobutanoate  (cytosol)
   Genes: LHA_RS10205
   KEGG R04210

5. O-Phospho-4-hydroxy-L-threonine:2-oxoglutarate aminotransferase, EC 2.6.1.52
   2-Oxoglutarate + 4-(Phosphonooxy)-threonine <-> L-Glutamate + 2-Oxo-3-hydroxy-4-phosphobutanoate  (cytosol)
   Genes: LHA_RS08730 and LHA_RS12125
   KEGG R05085

6. Pyridoxamine-5'-phosphate:oxygen oxidoreductase (deaminating), EC 1.4.3.5
   H2O + O2 + Pyridoxamine phosphate -> NH3 + Pyridoxal phosphate + H2O2  (cytosol)
   Genes: LHA_RS04850 and LHA_RS15370 and LHA_RS13625
   KEGG R00277

7. NAD-dependent threonine 4-phosphate dehydrogenase, EC 1.1.1.262
   NAD + 4-(Phosphonooxy)-threonine <-> NADH + H+ + 2-Amino-3-oxo-4-phosphonooxybutyrate  (cytosol)
   Genes: LHA_RS01415
   KEGG R05681

8. Pyridoxal 5-phosphate synthase
   L-Glutamine + Glyceraldehyde3-phosphate + D-Ribulose5-phosphate -> 3 H2O + Phosphate + Pyridoxal phosphate + L-Glutamate + H+  (cytosol)

Genes: LHA_RS09980, LHA_RS01205, LHA_RS04850, LHA_RS15370, LHA_RS13625, LHA_RS01415, LHA_RS10205, LHA_RS08730, LHA_RS12125